L-isoleucine biosynthesis II in Prevotella sp.
Subsystem of Prevotella_sp._TF2-5_[PrespTF25_FD]-draft (thh32/MiMiC2), a genome-scale metabolic model of Prevotella sp.. It holds 5 reactions and 2 genes.

1. 2,3-Dihydroxy-3-methylbutanoate hydro-lyase (rxn00898_c0), EC 4.2.1.9
   2,3-Dihydroxy-isovalerate → H2O + 3-Methyl-2-oxobutanoate  (cytosol)
   Genes: scaffold00002_404549_406324

2. (R)-2,3-Dihydroxy-3-methylpentanoate hydro-lyase (rxn03437_c0), EC 4.2.1.9
   2,3-Dihydroxy-3-methylvalerate → H2O + 3MOP  (cytosol)
   Genes: scaffold00002_404549_406324

3. rxn05109 (rxn05109_c0), EC 2.3.1.182
   H2O + Pyruvate + Acetyl-CoA → H+ + CoA + D-Citramalate  (cytosol)
   Genes: scaffold00011_84271_85803

4. dihydroxy-acid dehydratase (2,3-dihydroxy-3-methylpentanoate) (rxn09889_c0), EC 4.2.1.9
   2,3-Dihydroxy-3-methylvalerate → H2O + (R)-2-Oxo-3-methylpentanoate  (cytosol)
   Genes: scaffold00002_404549_406324

5. (R)-2,3-Dihydroxy-3-methylbutanoate hydro-lyase (rxn15467_c0), EC 4.2.1.9
   (2R)-2,3-dihydroxy-3-methylbutanoate → H2O + 3-Methyl-2-oxobutanoate  (cytosol)
   Genes: scaffold00002_404549_406324